Dala_core_0626_SEED_model (TANG-Wentao/SRP_MetabolicModel), a genome-scale metabolic model of an organism or community that the file does not name: subsystems with one or two reactions
The model file names no subsystems; reactions are grouped by the subsystem or pathway that their identifiers have in BiGG, VMH, KEGG or MetaCyc, so a group may be only a fragment of its pathway.

(aminomethyl)phosphonate degradation
- H2O + PPi => H+ + 2 Phosphate in the cytosol_0. diphosphate phosphohydrolase (EC 3.6.1.1), encoded by DDE_RS08080.

Nicotinate and nicotinamide metabolism
- NAD + ATP => ADP + NADP + H+ in the cytosol_0. ATP:NAD+ 2'-phosphotransferase (EC 2.7.1.23), encoded by DDE_RS12060.

Nitrogen metabolism
- H2CO3 + H+ => CO2 + H2O in the cytosol_0. carbonate hydro lyase carbon dioxide forming (EC 4.2.1.1), encoded by DDE_RS13630.

Phenylalanine metabolism
- CoA + NAD + Acetaldehyde => H+ + Acetyl-CoA + NADH in the cytosol_0. acetaldehyde:NAD+ oxidoreductase (CoA-acetylating) (EC 1.2.1.10), encoded by DDE_RS16160 or DDE_RS16210 or DDE_RS15090 or DDE_RS15070.
- Acetaldehyde + CoA + 2 Oxidizedferredoxin => 2 Reducedferredoxin + Acetyl-CoA + H+ in the cytosol_0. acetaldehyde:NAD+ oxidoreductase (CoA-acetylating) (EC 1.2.1.10), encoded by DDE_RS11355.

Taurine and hypotaurine metabolism
- Phosphate + Acetyl-CoA => CoA + Acetylphosphate in the cytosol_0. acetyl CoA phosphate acetyltransferase (EC 2.3.1.8), encoded by DDE_RS14895.
- Acetylphosphate + ADP => Acetate + ATP in the cytosol_0. ATP:acetate phosphotransferase (EC 2.7.2.1, 2.7.2.15), encoded by DDE_RS14900.

Glutathione metabolism
- Isocitrate + NADP => CO2 + 2-Oxoglutarate + NADPH in the cytosol_0. Isocitrate:NADP+ oxidoreductase (decarboxylating) (EC 1.1.1.42), encoded by DDE_RS15950.

Streptomycin biosynthesis
- D-Glucose + ATP => D-glucose-6-phosphate + ADP + H+ in the cytosol_0. ATP:D-glucose 6-phosphotransferase (EC 2.7.1.1, 2.7.1.2), encoded by DDE_RS06595.

Carbon fixation pathways in prokaryotes
- FAD + Succinate + H+ => FADH2 + Fumarate in the cytosol_0. Succinate:(acceptor) oxidoreductase (EC 1.3.99.1), encoded by DDE_RS05655.

Glyoxylate and dicarboxylate metabolism
- Glyoxalate + NADPH + H+ => NADP + Glycolate in the cytosol_0. Glycolate:NADP+ oxidoreductase (EC 1.1.1.26, 1.1.1.79), encoded by unknown gene and DDE_RS12665.
- H+ + Glyoxalate + NADH => NAD + Glycolate in the cytosol_0. Glycolate:NAD+ oxidoreductase (EC 1.1.1.26, 1.1.1.29, 1.1.99.14), encoded by DDE_RS07645 or DDE_RS12665.

Glycerolipid metabolism
- Glycerol + ATP => H+ + ADP + Glycerol-3-phosphate in the cytosol_0. ATP:glycerol 3-phosphotransferase (EC 2.7.1.30), encoded by DDE_RS01820.
- Glycerol + NAD => D-Glyceraldehyde + H+ + NADH in the cytosol_0. Glycerol:NAD+ oxidoreductase (EC 1.1.1.-, 1.1.1.1, 1.1.1.21), encoded by DDE_RS16210 or DDE_RS16160 or DDE_RS14075.

glycerol degradation V
- Phosphoenolpyruvate + Glycerone => Glycerone-phosphate + Pyruvate in the cytosol_0. Phosphoenolpyruvate:glycerone phosphotransferase (EC 2.7.1.121), encoded by DDE_RS05335 or DDE_RS05340 or DDE_RS05330.

Carbon fixation in photosynthetic organisms
- D-fructose-6-phosphate + Glyceraldehyde3-phosphate => D-Xylulose5-phosphate + D-Erythrose4-phosphate in the cytosol_0. D Fructose 6 phosphate D glyceraldehyde 3 phosphate glycolaldehyde transferase (EC 2.2.1.1), encoded by DDE_RS12120.
- Sedoheptulose 1,7-bisphosphate => Glycerone-phosphate + D-Erythrose4-phosphate in the cytosol_0. Sedoheptulose 1,7-bisphosphate D-glyceraldehyde-3-phosphate-lyase (EC 4.1.2.-, 4.1.2.13), encoded by DDE_RS10775.

Butanoate metabolism
- Phosphate + Butyryl-CoA => CoA + Butanoylphosphate in the cytosol_0. butanoyl CoA phosphate butanoyltransferase (EC 2.3.1.19), encoded by DDE_RS14375.
- Butanal + NADH + H+ => NAD + n-Butanol in the cytosol_0. rxn02527 (EC 1.1.1.-), encoded by (DDE_RS14360 or DDE_RS00190) and unknown gene.

Fructose and mannose metabolism
- D-fructose-1-phosphate => D-Glyceraldehyde + Glycerone-phosphate in the cytosol_0. D-Fructose 1-phosphate D-glyceraldehyde-3-phosphate-lyase (EC 4.1.2.13), encoded by DDE_RS10775.

Riboflavin metabolism
- D-Ribulose5-phosphate => Formate + 3-4-dihydroxy-2-butanone4-phosphate + H+ in the cytosol_0. D ribulose 5 phosphate formate lyase L 3 4 dihydroxybutan 2 one 4 phosphate forming (EC 4.1.99.12), encoded by (DDE_RS11230 or DDE_RS04770) and DDE_RS11230.

glycerol degradation I
- Glycerol [cytosol_0] => Glycerol [extracellular space]. glycerol transport in/out via diffusion reversible, encoded by DDE_RS01815.

aerobic respiration I (cytochrome c)
- Ubiquinone-8 + Succinate => Fumarate + Ubiquinol-8 in the cytosol_0. fumarate reductase complex ie FRD involved in anaerobic respiration repressed in aerobic respiration (EC 1.3.5.1, 1.3.99.1), encoded by DDE_RS05655 or (DDE_RS05655 and DDE_RS05650).

ATP biosynthesis
- Phosphate [cytosol_0] + ADP [cytosol_0] + 4 H+ [extracellular space] => 3 H+ [cytosol_0] + ATP [cytosol_0] + H2O [cytosol_0]. F1 ATPase (EC 3.6.3.14, 7.1.2.2), encoded by DDE_RS04445 or DDE_RS04450 or DDE_RS04455 or DDE_RS04460 or DDE_RS04465 or DDE_RS04470 or DDE_RS04475 or DDE_RS12445 or DDE_RS12440.